Pathway: Inositol phosphate metabolism - Bordetella pertussis 18323
KEGG pathway bper00562
Organism: Bordetella pertussis 18323 (Prokaryotes > Bacteria > Betaproteobacteria > Bordetella)
Genes are placed on KEGG's reference pathway by orthology. The organism may not use every step.
Class: Metabolism > Carbohydrate metabolism

Reactions:
1D-myo-Inositol 3-phosphate => myo-Inositol. 1D-myo-Inositol 3-phosphate + H2O <=> myo-Inositol + Orthophosphate (R01187, EC 3.1.3.25). Catalysed by myo-inositol-1(or 4)-monophosphatase: suhB (BN118_0901), BN118_3039.
1-Phosphatidyl-D-myo-inositol => Inositol 1-phosphate. 1-Phosphatidyl-D-myo-inositol + H2O <=> Inositol 1-phosphate + 1,2-Diacyl-sn-glycerol (R03332, EC 3.1.4.3). Catalysed by phospholipase C: BN118_2262.
Inositol 1-phosphate => myo-Inositol. Inositol 1-phosphate + H2O <=> myo-Inositol + Orthophosphate (R01185, EC 3.1.3.25). Catalysed by myo-inositol-1(or 4)-monophosphatase: suhB, BN118_3039.
3-Oxopropanoate => Acetyl-CoA. 3-Oxopropanoate + CoA + NAD+ <=> Acetyl-CoA + CO2 + NADH + H+ (R00705, EC 1.2.1.18, 1.2.1.27). Catalysed by malonate-semialdehyde dehydrogenase (acetylating) / methylmalonate-semialdehyde dehydrogenase: BN118_1806, BN118_2624, mmsA (BN118_2823).
3-Oxopropanoate => Acetyl-CoA. 3-Oxopropanoate + CoA + NADP+ <=> Acetyl-CoA + CO2 + NADPH + H+ (R00706, EC 1.2.1.18). Catalysed by malonate-semialdehyde dehydrogenase (acetylating) / methylmalonate-semialdehyde dehydrogenase: BN118_1806, BN118_2624, mmsA.
Glycerone phosphate => D-Glyceraldehyde 3-phosphate. D-Glyceraldehyde 3-phosphate <=> Glycerone phosphate (R01015, EC 5.3.1.1). Catalysed by triosephosphate isomerase (TIM): tpiA (BN118_0705).
myo-Inositol 4-phosphate => myo-Inositol. myo-Inositol 4-phosphate + H2O <=> myo-Inositol + Orthophosphate (R01186, EC 3.1.3.25). Catalysed by myo-inositol-1(or 4)-monophosphatase: suhB, BN118_3039.
